Path2Models BMID000000140869: Sulfur metabolism
Organism: Mycobacterium marinum (strain ATCC BAA-535 / M)
14 reactions and 36 genes.
The model assigns no subsystems; reactions are grouped by the KEGG pathway of their KEGG reaction, so a group may be only a fragment of its pathway. Arrows are two-way because the pipeline did not curate directions.

1. O3-acetyl-L-serine:hydrogen-sulfide 2-amino-2-carboxyethyltransferase, EC 2.5.1.47, 2.5.1.49, 2.5.1.65, 4.2.99.8
   acetate + L-cysteine zwitterion <=> O-acetyl-L-serine zwitterion + hydrogen sulfide  (intracellular)
   Genes: MMAR_3645 or MMAR_4629 or MMAR_4768 or MMAR_5173 or MetaCyc_GJOB_3668_MONOMER or MetaCyc_GJOB_4664_MONOMER or MetaCyc_GJOB_4804_MONOMER or MetaCyc_GJOB_5218_MONOMER
   KEGG R00897

2. acetyl-CoA:L-serine O-acetyltransferase, EC 2.3.1.30
   CoA + O-acetyl-L-serine zwitterion <=> acetyl-CoA(4-) + L-serine  (intracellular)
   Genes: MMAR_3646 or MMAR_4484 or MetaCyc_GJOB_3669_MONOMER or MetaCyc_GJOB_4519_MONOMER
   KEGG R00586

3. O4-succinyl-L-homoserine:hydrogen sulfide S-(3-amino-3-carboxypropyl)transferase, EC 2.5.1.-, 2.5.1.48, 4.2.99.9
   O-succinyl-L-homoserinate(1-) + hydrogen sulfide <=> homocysteine zwitterion + succinate(2-)  (intracellular)
   Genes: MMAR_0688 or MMAR_4388 or MetaCyc_GJOB_688_MONOMER
   KEGG R01288

4. Taurine, 2-oxoglutarate:O2 oxidoreductase (sulfite-forming), EC 1.14.11.17
   CO(2) + ammonioacetaldehyde + succinate(2-) + HSO(3)(-) <=> 2-oxoglutarate + taurine + dioxygen  (intracellular)
   Genes: MMAR_1141
   KEGG R05320

5. Hydrogen-sulfide:ferredoxin oxidoreductase, EC 1.8.7.1
   8 H(+) + 3 reduced ferredoxin + HSO(3)(-) <=> 3 oxidized ferredoxin + 3 H2O + hydrogen sulfide  (intracellular)
   Genes: MMAR_3416 or MMAR_3710 or MetaCyc_GJOB_3437_MONOMER or MetaCyc_GJOB_3734_MONOMER
   KEGG R00859

6. hydrogen-sulfide:NADP+ oxidoreductase, EC 1.8.1.2, 1.8.2.2
   3 H2O + 3 NADP(+) + hydrogen sulfide <=> 3 H(+) + 3 NADPH + HSO(3)(-)  (intracellular)
   Genes: MMAR_3416 or MMAR_3710 or MetaCyc_GJOB_3437_MONOMER or MetaCyc_GJOB_3734_MONOMER
   KEGG R00858

7. adenosine 3',5'-bisphosphate,sulfite:oxidized-thioredoxin oxidoreductase (3'-phosphoadenosine-5'-phosphosulfate -forming), EC 1.8.4.8
   H(+) + thioredoxin disulfide + adenosine 3',5'-bisphosphate + HSO(3)(-) <=> thioredoxin + 3'-phosphoadenosine-5'-phosphosulfate  (intracellular)
   Genes: MMAR_3417 or MMAR_3711 or MetaCyc_GJOB_3437_MONOMER or MetaCyc_GJOB_3438_MONOMER or MetaCyc_GJOB_3734_MONOMER or MetaCyc_GJOB_3735_MONOMER
   KEGG R02021

8. ATP:adenylylsulfate 3'-phosphotransferase, EC 2.7.1.25
   H(+) + 3'-phosphoadenosine-5'-phosphosulfate + ADP <=> adenosine 5'-phosphosulfate + ATP  (intracellular)
   Genes: MMAR_4132 or MMAR_4259 or MMAR_3112 or MMAR_3456 or MMAR_4258 or MetaCyc_GJOB_4164_MONOMER
   KEGG R00509

9. ATP:sulfate adenylyltransferase, EC 2.7.7.4
   H(+) + ATP + sulfate <=> diphosphate(3-) + adenosine 5'-phosphosulfate  (intracellular)
   Genes: MMAR_4132 or MMAR_4133 or MMAR_4263 or MetaCyc_GJOB_4164_MONOMER or MetaCyc_GJOB_4165_MONOMER or MetaCyc_GJOB_4297_MONOMER
   KEGG R00529

10. 3'-Phospho-5'-adenylyl sulfate 3'-phosphohydrolase, EC 3.1.3.7
   H2O + 3'-phosphoadenosine-5'-phosphosulfate <=> adenosine 5'-phosphosulfate + phosphate  (intracellular)
   Genes: MMAR_3112 or MMAR_3456 or MMAR_4258 or MMAR_4132 or MMAR_4259
   KEGG R00508

11. ADP:sulfate adenylyltransferase, EC 2.7.7.5
   H(+) + sulfate + ADP <=> adenosine 5'-phosphosulfate + phosphate  (intracellular)
   Genes: MMAR_4132 or MMAR_4133 or MMAR_4263
   KEGG R00530

12. Adenylylsulfate sulfohydrolase, EC 3.6.2.1
   H2O + adenosine 5'-phosphosulfate <=> 2 H(+) + AMP + sulfate  (intracellular)
   Genes: MMAR_4132 or MMAR_4133 or MMAR_4263
   KEGG R00531

13. hydrogen-sulfide:acceptor oxidoreductase, EC 1.8.99.1
   3 H2O + hydrogen sulfide + an oxidized electron acceptor <=> 6 H(+) + AH2 + HSO(3)(-)  (intracellular)
   Genes: MMAR_3416 or MMAR_3710 or MetaCyc_GJOB_3437_MONOMER or MetaCyc_GJOB_3734_MONOMER
   KEGG R00861

14. thiosulfate:cyanide sulfurtranserase, EC 2.8.1.1
   H(+) + hydrogen cyanide + trioxidosulfanidosulfate(1-) <=> H(+) + isothiocyanic acid + HSO(3)(-)  (intracellular)
   Genes: MetaCyc_GJOB_1259_MONOMER or MetaCyc_GJOB_4909_MONOMER
   KEGG R01931